Purine synthesis in Homo sapiens
Subsystem of Model Exported from COBRA Toolbox (esig626/Metabolic_Networks), a genome-scale metabolic model of Homo sapiens. It holds 4 reactions and 2 genes.

reaction | equation | compartment | EC | gene rule | PMID
ADNK3: Adenosine kinase | Adenosine + GTP C10H12N5O14P3 <=> H+ + AMP C10H12N5O7P + GDP C10H12N5O11P2 | cytoplasm | - | - | -
ADNK4: Adenosine kinase | Adenosine + DGTP C10H12N5O13P3 <=> H+ + AMP C10H12N5O7P + DGDP C10H12N5O10P2 | cytoplasm | - | - | -
GLUPRT: Glutamine phosphoribosyldiphosphate amidotransferase | H2O + L-Glutamine + 5-Phospho-alpha-D-ribose 1-diphosphate <=> H+ + L-Glutamate + Diphosphate + 5-Phospho-beta-D-ribosylamine | cytoplasm | 2.4.2.14 | PPAT | -
PRFGS: Phosphoribosylformylglycinamidine synthase | H2O + ATP C10H12N5O13P3 + L-Glutamine + N2-Formyl-N1-(5-phospho-D-ribosyl)glycinamide <=> H+ + ADP C10H12N5O10P2 + Phosphate + L-Glutamate + 2-(Formamido)-N1-(5-phospho-D-ribosyl)acetamidine | cytoplasm | 6.3.5.3 | PFAS | -